Pantothenate and CoA biosynthesis - Brevibacillus sp. HD3.3A
KEGG pathway breh00770
Organism: Brevibacillus sp. HD3.3A (Prokaryotes > Bacteria > Bacilli > Brevibacillus)
Derived from the reference map by orthology, which does not show that the pathway is active here.
Only part of this genome's gene assignments is listed here.
Class: Metabolism > Metabolism of cofactors and vitamins

[Coenzyme A biosynthesis, pantothenate => CoA (module M00120, complete in this genome)]
1) Pantothenate => D-4'-Phosphopantothenate. ATP + Pantothenate <=> ADP + D-4'-Phosphopantothenate (R03018, EC 2.7.1.33). Catalysed by type I pantothenate kinase: coaA (HP435_06465).
2) D-4'-Phosphopantothenate => (R)-4'-Phosphopantothenoyl-L-cysteine. CTP + D-4'-Phosphopantothenate + L-Cysteine <=> CMP + Diphosphate + (R)-4'-Phosphopantothenoyl-L-cysteine (R04231, EC 6.3.2.5). Catalysed by phosphopantothenoylcysteine decarboxylase / phosphopantothenate---cysteine ligase: coaBC (HP435_17730).
3) (R)-4'-Phosphopantothenoyl-L-cysteine => Pantetheine 4'-phosphate. (R)-4'-Phosphopantothenoyl-L-cysteine <=> Pantetheine 4'-phosphate + CO2 (R03269, EC 4.1.1.36). Catalysed by phosphopantothenoylcysteine decarboxylase / phosphopantothenate---cysteine ligase: coaBC.
4) Pantetheine 4'-phosphate <=> Dephospho-CoA. ATP + Pantetheine 4'-phosphate <=> Diphosphate + Dephospho-CoA (R03035, EC 2.7.7.3). Catalysed by pantetheine-phosphate adenylyltransferase: coaD (HP435_17250).
5) Dephospho-CoA => CoA. ATP + Dephospho-CoA <=> ADP + CoA (R00130, EC 2.7.1.24). Catalysed by dephospho-CoA kinase: coaE (HP435_07015).

[Pantothenate biosynthesis, valine/L-aspartate => pantothenate (module M00119, complete in this genome)]
1) L-Valine <=> 3-Methyl-2-oxobutanoic acid. Reaction R01214.
2) 3-Methyl-2-oxobutanoic acid => 2-Dehydropantoate. 5,10-Methylenetetrahydrofolate + 3-Methyl-2-oxobutanoic acid + H2O <=> Tetrahydrofolate + 2-Dehydropantoate (R01226, EC 2.1.2.11). Catalysed by 3-methyl-2-oxobutanoate hydroxymethyltransferase: panB (HP435_12960).
3) 2-Dehydropantoate <=> (R)-Pantoate. Reaction R02472.
4) New starting compound: L-Aspartate => beta-Alanine. L-Aspartate <=> beta-Alanine + CO2 (R00489, EC 4.1.1.11). Catalysed by aspartate 1-decarboxylase: HP435_14625.
5) (R)-Pantoate + beta-Alanine => Pantothenate. ATP + (R)-Pantoate + beta-Alanine <=> AMP + Diphosphate + Pantothenate (R02473, EC 6.3.2.1). Catalysed by pantoate--beta-alanine ligase: panC (HP435_12965).

[Further reactions]
- CoA + Apo-[acyl-carrier protein] => Acyl-carrier protein + Adenosine 3',5'-bisphosphate. CoA + Apo-[acyl-carrier protein] <=> Adenosine 3',5'-bisphosphate + Acyl-carrier protein (R01625, EC 2.7.8.7). Catalysed by holo-[acyl-carrier protein] synthase: acpS (HP435_03000).
- Pyruvate => (S)-2-Acetolactate. (S)-2-Acetolactate + CO2 <=> 2 Pyruvate (R00226, EC 2.2.1.6). Catalysed by acetolactate synthase I/II/III large subunit: ilvB (HP435_08190); acetolactate synthase I/III small subunit: ilvN (HP435_08195).
- (S)-2-Acetolactate => (R)-2,3-Dihydroxy-3-methylbutanoate. (R)-2,3-Dihydroxy-3-methylbutanoate + NADP+ <=> (S)-2-Acetolactate + NADPH + H+ (R04439, EC 1.1.1.86). Catalysed by ketol-acid reductoisomerase: ilvC (HP435_08200).
- (R)-2,3-Dihydroxy-3-methylbutanoate => 3-Methyl-2-oxobutanoic acid. (R)-2,3-Dihydroxy-3-methylbutanoate <=> 3-Methyl-2-oxobutanoic acid + H2O (R04441, EC 4.2.1.9). Catalysed by dihydroxy-acid dehydratase: ilvD (HP435_20650).
- 5,6-Dihydrouracil <=> Uracil. 5,6-Dihydrouracil + NAD+ <=> Uracil + NADH + H+ (R00977, EC 1.3.1.1). Catalysed by dihydropyrimidine dehydrogenase (NAD+) subunit PreA: preA (HP435_15850).
- 5,6-Dihydrouracil => 3-Ureidopropionate. 5,6-Dihydrouracil + H2O <=> 3-Ureidopropionate (R02269, EC 3.5.2.2). Catalysed by dihydropyrimidinase: hydA (HP435_15845).
- Pantetheine => Pantetheine 4'-phosphate. ATP + Pantetheine <=> ADP + Pantetheine 4'-phosphate (R02971, EC 2.7.1.33). Catalysed by type I pantothenate kinase: coaA.
- N-((R)-Pantothenoyl)-L-cysteine => (R)-4'-Phosphopantothenoyl-L-cysteine. ATP + N-((R)-Pantothenoyl)-L-cysteine <=> ADP + (R)-4'-Phosphopantothenoyl-L-cysteine (R04391, EC 2.7.1.33). Catalysed by type I pantothenate kinase: coaA.

[Modules complete in this genome]
- Valine/isoleucine biosynthesis, pyruvate => valine / 2-oxobutanoate => isoleucine (M00019)
- Pyrimidine degradation, uracil => beta-alanine, thymine => 3-aminoisobutanoate (M00046)
- Pantothenate biosynthesis, valine/L-aspartate => pantothenate (M00119)
- Coenzyme A biosynthesis, pantothenate => CoA (M00120)
